1089544.3 (emmamglass/ProbioticsAndWomensHealth): Glycerophospholipid metabolism
Organism: Amycolatopsis benzoatilytica AK 16/65
23 reactions and 37 genes.
The model file names no subsystems; reactions are grouped by the subsystem or pathway that their identifiers have in BiGG, VMH, KEGG or MetaCyc, so a group may be only a fragment of its pathway.
Gene identifiers with a prefix, such as amyc:CU254_30590, appear to be sequence matches in KEGG and can belong to other species.

1. Phosphatidylglycerol cholinephosphohydrolase (rxn06079_c), EC 3.1.4.3
   Phosphatidylglycerol + H2O <=> H+ + Glycerol-3-phosphate + 1,2-Diacyl-sn-glycerol  (cytosol)
   Genes: amyc:CU254_30590 or sgv:B1H19_02900 or spun:BFF78_37890 or amq:AMETH_4401 or say:TPY_0920 or amyc:CU254_27800 or amyc:CU254_15080 or amyc:CU254_17990 or amd:AMED_3228 or sthr:BXT84_01280 or bcon:NL30_04115

2. RXN-6841 (rxn28327_c), EC 1.1.5.3, 1.1.99.5
   FAD + Glycerol-3-phosphate <=> Glycerone-phosphate + FADH2  (cytosol)
   Genes: ccl:Clocl_3405 or metu:GNH96_04090 or amyc:CU254_34820 or amyc:CU254_03185

3. 1.1.1.8-RXN (rxn37873_c), EC 1.1.1.94
   NAD + Glycerol-3-phosphate <=> NADH + H+ + Glycerone-phosphate  (cytosol)
   Genes: mlq:ASQ50_01020 or amyc:CU254_07055

4. Glycerol-3-Phosphate Dehydrogenase (Nad(P)+)-(Nadp) (rxn31786_c), EC 1.1.1.94
   NADP + Glycerol-3-phosphate <=> NADPH + H+ + Glycerone-phosphate  (cytosol)
   Genes: mlq:ASQ50_01020 or amyc:CU254_07055

5. CDPdiacylglycerol:sn-glycerol-3-phosphate 3-phosphatidyltransferase (rxn06045_c), EC 2.7.8.5
   Glycerol-3-phosphate + CDP-diacylglycerol <=> Phosphatidylglycerophosphate + CMP + H+  (cytosol)
   Genes: amyc:CU254_21650 or nge:Natgr_3298 or amyc:CU254_24765

6. CTP:sn-glycerol-3-phosphate cytidylyltransferase (rxn00621_c), EC 2.7.7.39
   CTP + Glycerol-3-phosphate <=> PPi + CDPglycerol  (cytosol)

7. Phosphatidylethanolamine Ethanolaminephosphohydrolase (rxn06087_c), EC 3.1.4.3
   Phosphatidylethanolamine + H2O <=> Phosphoethanolamine + H+ + 1,2-Diacyl-sn-glycerol  (cytosol)
   Genes: amyc:CU254_30590 or sgv:B1H19_02900 or spun:BFF78_37890 or amq:AMETH_4401 or say:TPY_0920 or amyc:CU254_27800 or amyc:CU254_15080 or amyc:CU254_17990 or amd:AMED_3228 or sthr:BXT84_01280 or bcon:NL30_04115

8. cardiolipin synthase (rxn07267_c), EC 2.7.8.-
   2 Phosphatidylglycerol <=> Cardiolipin + Glycerol  (cytosol)
   Genes: caba:SBC2_45820 or xph:XppCFBP6546_13635 or app:CAP2UW1_2629

9. Cdp-Diacylglycerol:Phosphatidylglycerol 3-Phosphatidyltransferase (rxn06081_c), EC 2.7.8.-
   CDP-diacylglycerol + Phosphatidylglycerol <=> Cardiolipin + CMP + H+  (cytosol)
   Genes: amyc:CU254_20255 or frp:AX769_01730

10. S-adenosylmethionine:diacylglycerylhomoserine N-methyltransferase (diacylglyceryl-N,N,N-trimethylhomoserine-forming) (rxn15943_c)
   DGHS + 3 S-Adenosyl-L-methionine <=> DGTS + 3 S-Adenosyl-homocysteine + 3 H+  (cytosol)
   Genes: phr:C6569_10115 or rdi:CMV14_23740

11. S-Adenosyl-L-methionine:phosphatidylethanolamine N-methyltransferase (rxn06091_c), EC 2.1.1.17
   S-Adenosyl-L-methionine + Phosphatidylethanolamine <=> Phosphatidyl-N-methylethanolamine + S-Adenosyl-homocysteine + H+  (cytosol)
   Genes: amd:AMED_8223 or chri:DK842_09400

12. S-Adenosyl-L-Methionine:Phosphatidyl-N-Dimethylethanolamine N-Methyltransferase (rxn32753_c), EC 2.1.1.71
   Phosphatidyl-N-dimethylethanolamine + S-Adenosyl-L-methionine <=> S-Adenosyl-homocysteine + H+ + Lecithin  (cytosol)
   Genes: amd:AMED_8223 or chri:DK842_09400

13. Phosphatidyl-N-Methylethanolamine N-Methyltransferase (rxn33063_c), EC 2.1.1.71
   S-Adenosyl-L-methionine + Phosphatidyl-N-methylethanolamine <=> S-Adenosyl-homocysteine + H+ + Phosphatidyl-N-dimethylethanolamine  (cytosol)
   Genes: amd:AMED_8223 or chri:DK842_09400

14. Phosphatidylcholine phosphatidohydrolase (rxn05963_c), EC 3.1.4.4
   Lecithin + H2O <=> H+ + Choline + 1,2-diacyl-sn-glycerol 3-phosphate  (cytosol)
   Genes: bue:BRPE67_BCDS02640

15. Phosphatidylethanolamine phosphatidohydrolase (rxn06086_c), EC 3.1.4.4
   H2O + Phosphatidylethanolamine <=> 1,2-diacyl-sn-glycerol 3-phosphate + H+ + Aminoethanol  (cytosol)
   Genes: bue:BRPE67_BCDS02640

16. CTP:phosphatidate cytidyltransferase (rxn06043_c), EC 2.7.7.41
   CTP + 1,2-diacyl-sn-glycerol 3-phosphate <=> CDP-diacylglycerol + PPi  (cytosol)
   Genes: amyc:CU254_08065

17. Phsophatidyl-L-serine carboxy-lyase (rxn06090_c), EC 4.1.1.65
   H+ + ps_BS <=> CO2 + Phosphatidylethanolamine  (cytosol)
   Genes: amyc:CU254_35475 or tth:TT_C0815

18. L-2-Lysophosphatidylethanolamine aldehydohydrolase (rxn02450_c), EC 3.1.1.5
   L-1-Lysophosphatidylethanolamine + H2O <=> Carboxylic acid + H+ + Glycerophosphoethanolamine  (cytosol)
   Genes: dal:Dalk_2094

19. 1-Acyl-sn-glycero-3-phosphoethanolamine aldehydohydrolase (rxn06375_c), EC 3.1.1.5
   L-2-Lysophosphatidylethanolamine + H2O <=> Carboxylic acid + H+ + Glycerophosphoethanolamine  (cytosol)
   Genes: dal:Dalk_2094

20. 2-Lysophosphatidylcholine Acylhydrolase (rxn15666_c), EC 3.1.1.5
   2-Lysolecithin + H2O <=> Carboxylic acid + H+ + Glycerophosphocholine  (cytosol)
   Genes: dal:Dalk_2094

21. Sn-Glycero-3-Phosphocholine Glycerophosphohydrolase (rxn33398_c), EC 3.1.4.2, 3.1.4.46
   Glycerophosphocholine + H2O => Choline + H+ + Glycerol-3-phosphate  (cytosol)
   Genes: amyc:CU254_37950 or dva:DAD186_20950 or amyc:CU254_19025

22. 2-Acyl-sn-glycero-3-phosphocholine acylhydrolase (rxn15365_c), EC 3.1.1.5
   3-Lysolecithin + H2O <=> H+ + Glycerophosphocholine + Fatty acid  (cytosol)
   Genes: dal:Dalk_2094

23. Glycerophosphodiester phosphodiesterase (Glycerophosphoethanolamine) (rxn29959_c), EC 3.1.4.2, 3.1.4.46
   Glycerophosphoethanolamine + H2O => Glycerol-3-phosphate + Aminoethanol + H+  (cytosol)
   Genes: amyc:CU254_37950 or dva:DAD186_20950 or amyc:CU254_19025